Pyrimidine metabolism in an organism or community that the file does not name
Subsystem of bin58.mdl (vicru93/Community-scale-metabolic-modelling-in-AD), a genome-scale metabolic model of an organism or community that the file does not name. It holds 51 reactions and 66 genes.
The model file names no subsystems; reactions are grouped by the subsystem or pathway that their identifiers have in BiGG, VMH, KEGG or MetaCyc, so a group may be only a fragment of its pathway.

- ATP + CMP + H+ <=> ADP + CDP in the cytosol. ATP:CMP phosphotransferase (EC 2.7.4.25, 2.7.4.14), encoded by bin58.fa_assembly.RAST.CDS.1913_mRNA and bin58.fa_assembly.RAST.CDS.1913.
- ATP + CDP <=> ADP + CTP in the cytosol. ATP:CDP phosphotransferase (EC 2.7.4.6), encoded by bin58.fa_assembly.RAST.CDS.1934_mRNA and bin58.fa_assembly.RAST.CDS.1934.
- CTP + trdrd => H2O + dCTP + trdox in the cytosol. 2'-Deoxyuridine 5'-triphosphate:oxydized-thioredoxin 2'-oxidoreductase (EC 1.17.4.2), encoded by bin58.fa_assembly.RAST.CDS.1583_mRNA and bin58.fa_assembly.RAST.CDS.1583.
- ATP + dCDP <=> ADP + dCTP in the cytosol. ATP:dCDP phosphotransferase (EC 2.7.4.6), encoded by bin58.fa_assembly.RAST.CDS.1934_mRNA and bin58.fa_assembly.RAST.CDS.1934.
- dCTP + Cytidine <=> CMP + H+ + dCDP in the cytosol. dCTP:cytidine 5'-phosphotransferase (EC 2.7.1.48), encoded by bin58.fa_assembly.RAST.CDS.2021_mRNA and bin58.fa_assembly.RAST.CDS.2021.
- ATP + H+ + dCMP <=> ADP + dCDP in the cytosol. ATP:dCMP phosphotransferase (EC 2.7.4.25, 2.7.4.14), encoded by bin58.fa_assembly.RAST.CDS.1913_mRNA and bin58.fa_assembly.RAST.CDS.1913.
- Uridine + dCTP <=> H+ + UMP + dCDP in the cytosol. dCTP:uridine 5'-phosphotransferase (EC 2.7.1.48), encoded by bin58.fa_assembly.RAST.CDS.2021_mRNA and bin58.fa_assembly.RAST.CDS.2021.
- dATP + Uridine <=> H+ + UMP + dADP in the cytosol. dATP:uridine 5'-phosphotransferase (EC 2.7.1.48), encoded by bin58.fa_assembly.RAST.CDS.2021_mRNA and bin58.fa_assembly.RAST.CDS.2021.
- H2O + UMP => Phosphate + Uridine in the cytosol. Uridine 5'-monophosphate phosphohydrolase (EC 3.1.3.5), encoded by (bin58.fa_assembly.RAST.CDS.1254 and bin58.fa_assembly.RAST.CDS.1254_mRNA) or (bin58.fa_assembly.RAST.CDS.1965 and bin58.fa_assembly.RAST.CDS.1965_mRNA) or (bin58.fa_assembly.RAST.CDS.878_mRNA and bin58.fa_assembly.RAST.CDS.878).
- Uridine + TTP => H+ + UMP + dTDP in the cytosol. dTTP:uridine 5'-phosphotransferase (EC 2.7.1.48), encoded by bin58.fa_assembly.RAST.CDS.2021_mRNA and bin58.fa_assembly.RAST.CDS.2021.
- dGTP + Uridine <=> H+ + UMP + dGDP in the cytosol. dGTP:uridine 5'-phosphotransferase (EC 2.7.1.48), encoded by bin58.fa_assembly.RAST.CDS.2021_mRNA and bin58.fa_assembly.RAST.CDS.2021.
- ATP + H+ + UMP <=> ADP + UDP in the cytosol. ATP:UMP phosphotransferase (EC 2.7.4.22, 2.7.4.14, 2.7.4.4), encoded by bin58.fa_assembly.RAST.CDS.46.
- Uridine + dUTP <=> H+ + UMP + dUDP in the cytosol. dUTP:uridine 5'-phosphotransferase (EC 2.7.1.48), encoded by bin58.fa_assembly.RAST.CDS.2021_mRNA and bin58.fa_assembly.RAST.CDS.2021.
- dUTP + Cytidine <=> CMP + H+ + dUDP in the cytosol. dUTP:cytidine 5'-phosphotransferase (EC 2.7.1.48), encoded by bin58.fa_assembly.RAST.CDS.2021_mRNA and bin58.fa_assembly.RAST.CDS.2021.
- ATP + dUDP <=> ADP + dUTP in the cytosol. ATP:dUDP phosphotransferase (EC 2.7.4.6), encoded by bin58.fa_assembly.RAST.CDS.1934_mRNA and bin58.fa_assembly.RAST.CDS.1934.
- H2O + dUTP => PPi + 2 H+ + dUMP in the cytosol. dUTP nucleotidohydrolase (EC 3.6.1.19, 3.6.1.23), encoded by bin58.fa_assembly.RAST.CDS.1042 and bin58.fa_assembly.RAST.CDS.20_mRNA and bin58.fa_assembly.RAST.CDS.20 and bin58.fa_assembly.RAST.CDS.1042_mRNA.
- ATP + H+ + dUMP <=> ADP + dUDP in the cytosol. ATP:dUMP phosphotransferase (EC 2.7.4.9, 2.7.4.4), encoded by bin58.fa_assembly.RAST.CDS.929_mRNA and bin58.fa_assembly.RAST.CDS.929.
- H2O + dUMP => Phosphate + Deoxyuridine in the cytosol. 2'-Deoxyuridine 5'-monophosphate phosphohydrolase (EC 3.1.3.5), encoded by (bin58.fa_assembly.RAST.CDS.1254 and bin58.fa_assembly.RAST.CDS.1254_mRNA) or (bin58.fa_assembly.RAST.CDS.1965 and bin58.fa_assembly.RAST.CDS.1965_mRNA) or (bin58.fa_assembly.RAST.CDS.878_mRNA and bin58.fa_assembly.RAST.CDS.878).
- Phosphate + Deoxyuridine <=> Uracil + deoxyribose-1-phosphate in the cytosol. deoxyuridine:orthophosphate 2-deoxy-D-ribosyltransferase (EC 2.4.2.23, 2.4.2.1, 2.4.2.3, 2.4.2.4), encoded by bin58.fa_assembly.RAST.CDS.469 and bin58.fa_assembly.RAST.CDS.469_mRNA.
- Uracil + PRPP => PPi + H+ + UMP in the cytosol. UMP:diphosphate phospho-alpha-D-ribosyltransferase (EC 2.4.2.9), encoded by bin58.fa_assembly.RAST.CDS.965 and bin58.fa_assembly.RAST.CDS.965_mRNA.
- Phosphate + Uridine <=> Uracil + Ribose 1-phosphate in the cytosol. Uridine:phosphate alpha-D-ribosyltransferase (EC 2.4.2.2, 2.4.2.3), encoded by bin58.fa_assembly.RAST.CDS.469 and bin58.fa_assembly.RAST.CDS.469_mRNA.
- Phosphate + Cytidine <=> Cytosine + Ribose 1-phosphate in the cytosol. Cytidine:orthophosphate alpha-D-ribosyltransferase (EC 2.4.2.2), encoded by bin58.fa_assembly.RAST.CDS.469 and bin58.fa_assembly.RAST.CDS.469_mRNA.
- Phosphate + Thymidine <=> Thymine + deoxyribose-1-phosphate in the cytosol. thymidine:phosphate deoxy-alpha-D-ribosyltransferase (EC 2.4.2.2, 2.4.2.4), encoded by bin58.fa_assembly.RAST.CDS.469 and bin58.fa_assembly.RAST.CDS.469_mRNA.
- NADPH + H+ + 5-10-Methylenetetrahydrofolate + dUMP <=> NADP + Tetrahydrofolate + dTMP in the cytosol. RXN-8850 (EC 2.1.1.148), encoded by bin58.fa_assembly.RAST.CDS.1189_mRNA and bin58.fa_assembly.RAST.CDS.1189.
- H2O + dTMP => Phosphate + Thymidine in the cytosol. Thymidylate 5'-phosphohydrolase (EC 3.1.3.35, 3.1.3.5), encoded by (bin58.fa_assembly.RAST.CDS.1254 and bin58.fa_assembly.RAST.CDS.1254_mRNA) or (bin58.fa_assembly.RAST.CDS.1965 and bin58.fa_assembly.RAST.CDS.1965_mRNA) or (bin58.fa_assembly.RAST.CDS.878_mRNA and bin58.fa_assembly.RAST.CDS.878).
- ATP + H+ + dTMP <=> ADP + dTDP in the cytosol. ATP:dTMP phosphotransferase (EC 2.7.4.12, 2.7.4.9, 2.7.4.13), encoded by bin58.fa_assembly.RAST.CDS.929_mRNA and bin58.fa_assembly.RAST.CDS.929.
- ATP + dTDP <=> ADP + TTP in the cytosol. ATP:dTDP phosphotransferase (EC 2.7.4.6), encoded by bin58.fa_assembly.RAST.CDS.1934_mRNA and bin58.fa_assembly.RAST.CDS.1934.
- TTP + Cytidine => CMP + H+ + dTDP in the cytosol. dTTP:cytidine 5'-phosphotransferase (EC 2.7.1.48), encoded by bin58.fa_assembly.RAST.CDS.2021_mRNA and bin58.fa_assembly.RAST.CDS.2021.
- dGTP + Cytidine <=> CMP + H+ + dGDP in the cytosol. dGTP:cytidine 5'-phosphotransferase (EC 2.7.1.48), encoded by bin58.fa_assembly.RAST.CDS.2021_mRNA and bin58.fa_assembly.RAST.CDS.2021.
- UTP + Uridine => UDP + H+ + UMP in the cytosol. UTP:uridine 5'-phosphotransferase (EC 2.7.1.48), encoded by bin58.fa_assembly.RAST.CDS.2021_mRNA and bin58.fa_assembly.RAST.CDS.2021.
- dATP + Cytidine <=> CMP + H+ + dADP in the cytosol. dATP:cytidine 5'-phosphotransferase (EC 2.7.1.48), encoded by bin58.fa_assembly.RAST.CDS.2021_mRNA and bin58.fa_assembly.RAST.CDS.2021.
- NADPH + H+ + trdox <=> NADP + trdrd in the cytosol. NADPH:oxidized-thioredoxin oxidoreductase (EC 1.8.1.9, 1.6.4.5), encoded by bin58.fa_assembly.RAST.CDS.2247_mRNA and bin58.fa_assembly.RAST.CDS.2247 and bin58.fa_assembly.RAST.CDS.2260 and bin58.fa_assembly.RAST.CDS.2260_mRNA and bin58.fa_assembly.RAST.CDS.1368_mRNA and bin58.fa_assembly.RAST.CDS.1368 and bin58.fa_assembly.RAST.CDS.1980 and bin58.fa_assembly.RAST.CDS.1980_mRNA.
- UTP + trdrd => H2O + dUTP + trdox in the cytosol. 2'-Deoxyuridine 5'-triphosphate:oxydized-thioredoxin 2'-oxidoreductase (EC 1.17.4.2), encoded by bin58.fa_assembly.RAST.CDS.1583_mRNA and bin58.fa_assembly.RAST.CDS.1583.
- H2O + CTP => PPi + CMP + 2 H+ in the cytosol. CTP diphosphohydrolase (diphosphate-forming) (EC 3.6.1.65, 3.6.1.8, 3.6.1.-), encoded by bin58.fa_assembly.RAST.CDS.886_mRNA and bin58.fa_assembly.RAST.CDS.886.
- ATP + 2'-Deoxy-5-hydroxymethylcytidine-5'-diphosphate => ADP + 2'-Deoxy-5-hydroxymethylcytidine-5'-triphosphate in the cytosol. ATP:2'-deoxy-5-hydroxymethylcytidine-5'-diphosphate phosphotransferase (EC 2.7.4.6), encoded by bin58.fa_assembly.RAST.CDS.1934_mRNA and bin58.fa_assembly.RAST.CDS.1934.
- H2O + dCMP => Phosphate + Deoxycytidine in the cytosol. 2'-Deoxycytidine 5'-monophosphate phosphohydrolase (EC 3.1.3.-, 3.1.3.5), encoded by (bin58.fa_assembly.RAST.CDS.1254 and bin58.fa_assembly.RAST.CDS.1254_mRNA) or (bin58.fa_assembly.RAST.CDS.1965 and bin58.fa_assembly.RAST.CDS.1965_mRNA) or (bin58.fa_assembly.RAST.CDS.878_mRNA and bin58.fa_assembly.RAST.CDS.878).
- H2O + H+ + Deoxycytidine => NH3 + Deoxyuridine in the cytosol. Deoxycytidine aminohydrolase (EC 3.5.4.14, 3.5.4.5), encoded by bin58.fa_assembly.RAST.CDS.416_mRNA and bin58.fa_assembly.RAST.CDS.416.
- H2O + H+ + dCMP => NH3 + dUMP in the cytosol. dCMP aminohydrolase (EC 3.5.4.12), encoded by bin58.fa_assembly.RAST.CDS.1142.
- H2O + S-Dihydroorotate <=> H+ + N-Carbamoyl-L-aspartate in the cytosol. (S)-Dihydroorotate amidohydrolase (EC 3.5.2.3), encoded by bin58.fa_assembly.RAST.CDS.963 and bin58.fa_assembly.RAST.CDS.963_mRNA.
- ATP + Pseudouridine => ADP + H+ + Pseudouridine 5'-phosphate in the cytosol. ATP:pseudouridine 5'-phosphotransferase (EC 2.7.1.83), encoded by bin58.fa_assembly.RAST.CDS.1097 and bin58.fa_assembly.RAST.CDS.1097_mRNA.
- H2O + CMP => Phosphate + Cytidine in the cytosol. Cytidine-5'-monophosphate phosphohydrolase (EC 3.1.3.91, 3.1.3.5), encoded by (bin58.fa_assembly.RAST.CDS.1254 and bin58.fa_assembly.RAST.CDS.1254_mRNA) or (bin58.fa_assembly.RAST.CDS.1965 and bin58.fa_assembly.RAST.CDS.1965_mRNA) or (bin58.fa_assembly.RAST.CDS.878_mRNA and bin58.fa_assembly.RAST.CDS.878).
- H2O + H+ + Cytidine => NH3 + Uridine in the cytosol. Cytidine aminohydrolase (EC 3.5.4.5), encoded by bin58.fa_assembly.RAST.CDS.416_mRNA and bin58.fa_assembly.RAST.CDS.416.
- H2O + 2 ATP + L-Glutamine + H2CO3 => 2 ADP + Phosphate + L-Glutamate + 2 H+ + Carbamoylphosphate in the cytosol. hydrogen-carbonate:L-glutamine amido-ligase (ADP-forming, carbamate-phosphorylating) (EC 6.3.5.5), encoded by bin58.fa_assembly.RAST.CDS.391 and bin58.fa_assembly.RAST.CDS.1642_mRNA and bin58.fa_assembly.RAST.CDS.392_mRNA and bin58.fa_assembly.RAST.CDS.962_mRNA and bin58.fa_assembly.RAST.CDS.1642 and bin58.fa_assembly.RAST.CDS.391_mRNA and bin58.fa_assembly.RAST.CDS.392 and bin58.fa_assembly.RAST.CDS.962 and bin58.fa_assembly.RAST.CDS.961_mRNA and bin58.fa_assembly.RAST.CDS.961.
- L-Aspartate + Carbamoylphosphate => Phosphate + H+ + N-Carbamoyl-L-aspartate in the cytosol. Carbamoyl-phosphate:L-aspartate carbamoyltransferase (EC 2.1.3.2), encoded by bin58.fa_assembly.RAST.CDS.964 and bin58.fa_assembly.RAST.CDS.964_mRNA.
- NAD + S-Dihydroorotate <=> NADH + H+ + Orotate in the cytosol. (S)-dihydroorotate:NAD+ oxidoreductase (EC 1.3.3.2, 1.3.1.14), encoded by (bin58.fa_assembly.RAST.CDS.960 and bin58.fa_assembly.RAST.CDS.960_mRNA) or (bin58.fa_assembly.RAST.CDS.959_mRNA and bin58.fa_assembly.RAST.CDS.959).
- PRPP + Orotate => PPi + H+ + Orotidylic acid in the cytosol. Orotidine-5'-phosphate:diphosphate phospho-alpha-D-ribosyl-transferase (EC 2.4.2.10), encoded by bin58.fa_assembly.RAST.CDS.957_mRNA and bin58.fa_assembly.RAST.CDS.957.
- H+ + Orotidylic acid => CO2 + UMP in the cytosol. orotidine-5'-phosphate carboxy-lyase (UMP-forming) (EC 4.1.1.23), encoded by bin58.fa_assembly.RAST.CDS.958_mRNA and bin58.fa_assembly.RAST.CDS.958.
- ATP + UDP <=> ADP + UTP in the cytosol. ATP:UDP phosphotransferase (EC 2.7.4.6), encoded by bin58.fa_assembly.RAST.CDS.1934_mRNA and bin58.fa_assembly.RAST.CDS.1934.
- H2O + UTP => PPi + 2 H+ + UMP in the cytosol. Uridine triphosphate pyrophosphohydrolase (EC 3.6.1.8, 3.6.1.19), encoded by bin58.fa_assembly.RAST.CDS.886_mRNA and bin58.fa_assembly.RAST.CDS.886.
- H2O + ATP + L-Glutamine + UTP => ADP + Phosphate + L-Glutamate + CTP + 2 H+ in the cytosol. UTP:L-glutamine amido-ligase (ADP-forming) (EC 6.3.4.2), encoded by bin58.fa_assembly.RAST.CDS.1118_mRNA and bin58.fa_assembly.RAST.CDS.1118.
- ATP + NH3 + UTP => ADP + Phosphate + CTP + 2 H+ in the cytosol. UTP:ammonia ligase(ADP-forming) (EC 6.3.4.2), encoded by bin58.fa_assembly.RAST.CDS.1118_mRNA and bin58.fa_assembly.RAST.CDS.1118.

Genes: bin58.fa_assembly.RAST.CDS.1913_mRNA, bin58.fa_assembly.RAST.CDS.1913, bin58.fa_assembly.RAST.CDS.1934_mRNA, bin58.fa_assembly.RAST.CDS.1934, bin58.fa_assembly.RAST.CDS.2021_mRNA, bin58.fa_assembly.RAST.CDS.2021, bin58.fa_assembly.RAST.CDS.1254, bin58.fa_assembly.RAST.CDS.1254_mRNA, bin58.fa_assembly.RAST.CDS.1965, bin58.fa_assembly.RAST.CDS.1965_mRNA, bin58.fa_assembly.RAST.CDS.878_mRNA, bin58.fa_assembly.RAST.CDS.878, bin58.fa_assembly.RAST.CDS.1583_mRNA, bin58.fa_assembly.RAST.CDS.1583, bin58.fa_assembly.RAST.CDS.958_mRNA, bin58.fa_assembly.RAST.CDS.958, bin58.fa_assembly.RAST.CDS.1142, bin58.fa_assembly.RAST.CDS.957_mRNA, bin58.fa_assembly.RAST.CDS.957, bin58.fa_assembly.RAST.CDS.963, bin58.fa_assembly.RAST.CDS.963_mRNA, bin58.fa_assembly.RAST.CDS.886_mRNA, bin58.fa_assembly.RAST.CDS.886, bin58.fa_assembly.RAST.CDS.469, bin58.fa_assembly.RAST.CDS.469_mRNA, bin58.fa_assembly.RAST.CDS.1097, bin58.fa_assembly.RAST.CDS.1097_mRNA, bin58.fa_assembly.RAST.CDS.965, bin58.fa_assembly.RAST.CDS.965_mRNA, bin58.fa_assembly.RAST.CDS.1118_mRNA, bin58.fa_assembly.RAST.CDS.1118, bin58.fa_assembly.RAST.CDS.964, bin58.fa_assembly.RAST.CDS.964_mRNA, bin58.fa_assembly.RAST.CDS.391, bin58.fa_assembly.RAST.CDS.1642_mRNA, bin58.fa_assembly.RAST.CDS.392_mRNA, bin58.fa_assembly.RAST.CDS.962_mRNA, bin58.fa_assembly.RAST.CDS.1642, bin58.fa_assembly.RAST.CDS.391_mRNA, bin58.fa_assembly.RAST.CDS.392, bin58.fa_assembly.RAST.CDS.962, bin58.fa_assembly.RAST.CDS.961_mRNA, bin58.fa_assembly.RAST.CDS.961, bin58.fa_assembly.RAST.CDS.960, bin58.fa_assembly.RAST.CDS.960_mRNA, bin58.fa_assembly.RAST.CDS.959_mRNA, bin58.fa_assembly.RAST.CDS.959, bin58.fa_assembly.RAST.CDS.929_mRNA, bin58.fa_assembly.RAST.CDS.929, bin58.fa_assembly.RAST.CDS.416_mRNA, bin58.fa_assembly.RAST.CDS.416, bin58.fa_assembly.RAST.CDS.46, bin58.fa_assembly.RAST.CDS.1042, bin58.fa_assembly.RAST.CDS.20_mRNA, bin58.fa_assembly.RAST.CDS.20, bin58.fa_assembly.RAST.CDS.1042_mRNA, bin58.fa_assembly.RAST.CDS.2247_mRNA, bin58.fa_assembly.RAST.CDS.2247, bin58.fa_assembly.RAST.CDS.2260, bin58.fa_assembly.RAST.CDS.2260_mRNA, bin58.fa_assembly.RAST.CDS.1368_mRNA, bin58.fa_assembly.RAST.CDS.1368, bin58.fa_assembly.RAST.CDS.1980, bin58.fa_assembly.RAST.CDS.1980_mRNA, bin58.fa_assembly.RAST.CDS.1189_mRNA, bin58.fa_assembly.RAST.CDS.1189